Eggerthella_lenta_DSM15644 (turnbaughlab/2022_Elenta_metabolicReconstructions), a genome-scale metabolic model of Eggerthella lenta: subsystems with one or two reactions

Zeatin biosynthesis
1. 2-Isopentenyl-diphosphate:ATP delta2-isopentenyltransferase
   ATP + Dimethylallyl diphosphate + H+ <-> Isopentenyladenosine-5-triphosphate + Diphosphate  (cytosol)
   Genes: Eggerthella_lenta_DSM15644.CDS.2233 or Eggerthella_lenta_DSM15644.CDS.2233_CDS
2. 2-Isopentenyl-diphosphate:ADP delta2-isopentenyltransferase
   ADP + Dimethylallyl diphosphate + H+ <-> Isopnetenyladenosine-5-diphosphate + Diphosphate  (cytosol)
   Genes: Eggerthella_lenta_DSM15644.CDS.2233_CDS or Eggerthella_lenta_DSM15644.CDS.2233

Carbon fixation pathways in prokaryotes
1. 3-Hydroxypropionyl-CoA hydro-lyase
   3-hydroxypropanoyl-CoA(4-) <-> H2O + acryloyl-CoA(4-)  (cytosol)
   Genes: Eggerthella_lenta_DSM15644.CDS.2483_CDS or Eggerthella_lenta_DSM15644.CDS.2452 or Eggerthella_lenta_DSM15644.CDS.2248 or Eggerthella_lenta_DSM15644.CDS.2452_CDS or Eggerthella_lenta_DSM15644.CDS.2483 or Eggerthella_lenta_DSM15644.CDS.2248_CDS

Plant polysaccharide degradation
1. UDP-apiose:apigenin 7-O-beta-D-glucoside 2-O-beta-D-apiofuranosyltransferase
   Apigenin 7-O-beta-D-glucoside + UDP-apiose <-> Apigenin 7-O-[beta-D-apiosyl-(1->2)-beta-D-glucoside] + H+ + UDP  (cytosol)
   Genes: Eggerthella_lenta_DSM15644.CDS.626_CDS or Eggerthella_lenta_DSM15644.CDS.626

Butanoate metabolism
1. acyl-CoA dehydrogenase (butanoyl-CoA), EC 1.3.1.44, 1.3.1.9, 1.3.99.2
   crotonoyl-CoA(4-) + H+ + NADH <-> Butanoyl-CoA + NAD+  (cytosol)
   Genes: Eggerthella_lenta_DSM15644.CDS.2467_CDS or Eggerthella_lenta_DSM15644.CDS.2491 or Eggerthella_lenta_DSM15644.CDS.2491_CDS or Eggerthella_lenta_DSM15644.CDS.2467

Aminobenzoate degradation
1. Aryl dialkyl phosphate hydrolase
   Aryl dialkyl phosphate + H2O <-> Dialkyl phosphate + H+ + Phenol  (cytosol)
   Genes: Eggerthella_lenta_DSM15644.CDS.1361 or Eggerthella_lenta_DSM15644.CDS.1361_CDS
2. Acylamide aminohydrolase
   Benzamide + H2O -> benzoate + Ammonium  (cytosol)
   Genes: Eggerthella_lenta_DSM15644.CDS.911_CDS or Eggerthella_lenta_DSM15644.CDS.911

Phosphonate and phosphinate metabolism
1. 2 aminoethylphosphonate pyruvate transaminase
   (2-Aminoethyl)phosphonate + pyruvate -> L-alanine + Phosphonoacetaldehyde  (cytosol)
   Genes: Eggerthella_lenta_DSM15644.CDS.1362_CDS or Eggerthella_lenta_DSM15644.CDS.1362

Tetrahydrobiopterin metabolism
1. Sepiapterin aminohydrolase
   H2O + H+ + Sepiapterin <-> Ammonium + Xanthopterin-B2  (cytosol)
   Genes: Eggerthella_lenta_DSM15644.CDS.2529_CDS or Eggerthella_lenta_DSM15644.CDS.2529
2. GTP Cyclohydrolase I, EC 3.5.4.16
   GTP + H2O -> 7,8-dihydroneopterin 3-triphosphate(4-) + Formate + H+  (cytosol)
   Genes: (Eggerthella_lenta_DSM15644.CDS.3091_CDS or Eggerthella_lenta_DSM15644.CDS.3091) or (Eggerthella_lenta_DSM15644.CDS.455_CDS or Eggerthella_lenta_DSM15644.CDS.455)

Sphingolipid metabolism
1. beta-D-Galactosyl-1,4-beta-D-glucosylceramide galactohydrolase
   beta-D-Galactosyl-1,4-beta-D-glucosylceramide + H2O <-> D-Galactose + D-glucosyl-N-acylsphingosine  (cytosol)
   Genes: Eggerthella_lenta_DSM15644.CDS.42 or Eggerthella_lenta_DSM15644.CDS.42_CDS
2. beta-D-Galactosyl-1,4-beta-D-glucosylceramide galactohydrolase
   beta-D-Galactosyl-1,4-beta-D-glucosylceramide + H2O <-> beta D-Galactose + D-glucosyl-N-acylsphingosine  (cytosol)
   Genes: Eggerthella_lenta_DSM15644.CDS.42_CDS or Eggerthella_lenta_DSM15644.CDS.42

Biotin metabolism
1. biotin-carboxyl-carrier-protein:carbon-dioxide ligase (ADP-forming)
   Holocarboxylase (biotin covalent bound to Lys residue of apoC) + ATP + Bicarbonate -> ADP + Carboxybiotin-carboxyl-carrier protein + H+ + phosphate  (cytosol)
   Genes: (Eggerthella_lenta_DSM15644.CDS.3306_CDS or Eggerthella_lenta_DSM15644.CDS.3306) and (Eggerthella_lenta_DSM15644.CDS.2840 or Eggerthella_lenta_DSM15644.CDS.2840_CDS) and unknown gene and (Eggerthella_lenta_DSM15644.CDS.1028_CDS or Eggerthella_lenta_DSM15644.CDS.3307_CDS or Eggerthella_lenta_DSM15644.CDS.1028 or Eggerthella_lenta_DSM15644.CDS.3307)

Atrazine degradation
1. biuret amidohydrolase
   Biuret + H2O <-> Allophanate + Ammonium  (cytosol)
   Genes: Eggerthella_lenta_DSM15644.CDS.1500_CDS or Eggerthella_lenta_DSM15644.CDS.1500 or Eggerthella_lenta_DSM15644.CDS.702_CDS or Eggerthella_lenta_DSM15644.CDS.694 or Eggerthella_lenta_DSM15644.CDS.694_CDS or Eggerthella_lenta_DSM15644.CDS.702
2. Biuret amidohydrolase
   Biuret + H2O + H+ <-> CO2 + Ammonium + Urea  (cytosol)
   Genes: Eggerthella_lenta_DSM15644.CDS.702 or Eggerthella_lenta_DSM15644.CDS.702_CDS or Eggerthella_lenta_DSM15644.CDS.694_CDS or Eggerthella_lenta_DSM15644.CDS.694 or Eggerthella_lenta_DSM15644.CDS.1500_CDS or Eggerthella_lenta_DSM15644.CDS.1500

Benzoate degradation
1. 4-carboxymuconolactone decarboxylase, EC 4.1.1.44
   2-Carboxy-2,5-dihydro-5-oxofuran-2-acetate + H+ -> 5-Oxo-4,5-dihydrofuran-2-acetate + CO2  (cytosol)
   Genes: Eggerthella_lenta_DSM15644.CDS.3287_CDS or Eggerthella_lenta_DSM15644.CDS.175_CDS or Eggerthella_lenta_DSM15644.CDS.3287 or Eggerthella_lenta_DSM15644.CDS.175

Drug metabolism
1. Dopamine dehydroxylase
   Dopamine + H+ + NADH -> H2O + m-Tyramine + NAD+  (cytosol)
   Genes: Dadh

Squalene and cholesterol synthesis
1. (2E,6E)-farnesyl-diphosphate diphosphate-lyase(alpha-farnesene-forming)
   Farnesyl diphosphate <-> alpha-Farnesene + Diphosphate  (cytosol)
   Genes: Eggerthella_lenta_DSM15644.CDS.1018 or Eggerthella_lenta_DSM15644.CDS.1018_CDS

N-glycan degradation
1. D-Galactosyl-N-acetyl-D-galactosaminyl-(N-acetylneuraminyl)-D- galactosyl-D-glucosylceramide galactohydrolase
   ganglioside GM1 + H2O <-> N-Acetyl-D-galactosaminyl-1,4-beta-N-acetylneuraminyl-2,3-alpha-D- galactosyl-1,4-beta-D-glucosylceramide + D-Galactose  (cytosol)
   Genes: Eggerthella_lenta_DSM15644.CDS.42_CDS or Eggerthella_lenta_DSM15644.CDS.42

Ascorbate and aldarate metabolism
1. galactarate dehydratase, EC 4.2.1.42
   D-Galactarate -> 5-Dehydro-4-deoxy-D-glucarate + H2O  (cytosol)
   Genes: Eggerthella_lenta_DSM15644.CDS.557_CDS or Eggerthella_lenta_DSM15644.CDS.557

tRNA Charging
1. glutamyl-tRNA reductase, EC 1.2.1.70
   L-Glutamyl-tRNA(Glu) + H+ + NADPH -> L-Glutamate 1-semialdehyde + NADP+ + tRNA (Glu)  (cytosol)
   Genes: Eggerthella_lenta_DSM15644.CDS.2348_CDS or Eggerthella_lenta_DSM15644.CDS.2348
2. Glutamyl-tRNA synthetase, EC 6.1.1, 6.1.1.17, 6.1.1.24
   ATP + L-glutamate + tRNA (Glu) -> AMP + L-Glutamyl-tRNA(Glu) + Diphosphate  (cytosol)
   Genes: Eggerthella_lenta_DSM15644.CDS.151 or Eggerthella_lenta_DSM15644.CDS.151_CDS

Geraniol degradation
1. geranial:NAD+ oxidoreductase
   H2O + NAD+ + trans-Citral <-> Geranic acid + 2 H+ + NADH  (cytosol)
   Genes: Eggerthella_lenta_DSM15644.CDS.2850 or Eggerthella_lenta_DSM15644.CDS.2850_CDS

Glycosphingolipid metabolism
1. Beta-Galactosidase
   gibberellin A1(1-) + H2O -> GA2 + D-Galactose  (cytosol)
   Genes: Eggerthella_lenta_DSM15644.CDS.42 or Eggerthella_lenta_DSM15644.CDS.42_CDS

Arachidonic acid metabolism
1. Glutathione Peroxidase
   5(S)-HPETE(1-) + 2 Reduced glutathione -> 5(S)-HETE + Oxidized glutathione + H2O  (cytosol)
   Genes: Eggerthella_lenta_DSM15644.CDS.2835_CDS or Eggerthella_lenta_DSM15644.CDS.2835

Naphthalene degradation
1. (3E)-4-(2-hydroxyphenyl)-2-oxobut-3-enoate hydro-lyase
   pyruvate + Salicylaldehyde <-> H2O + trans-O-Hydroxybenzylidenepyruvate  (cytosol)
   Genes: Eggerthella_lenta_DSM15644.CDS.2001_CDS or Eggerthella_lenta_DSM15644.CDS.2001

Inositol phosphate metabolism
1. inositol 2 dehydrogenase, EC 1.1.1.18
   myo-inositol + NAD+ -> 2-Inosose + H+ + NADH  (cytosol)
   Genes: Eggerthella_lenta_DSM15644.CDS.2832 or Eggerthella_lenta_DSM15644.CDS.3368 or Eggerthella_lenta_DSM15644.CDS.2640 or Eggerthella_lenta_DSM15644.CDS.3368_CDS or Eggerthella_lenta_DSM15644.CDS.2640_CDS or Eggerthella_lenta_DSM15644.CDS.2832_CDS
2. myo-Inositol-hexakisphosphate 6-phosphohydrolase
   H2O + myo-inositol hexakisphosphate(12-) <-> myo-inositol 1,3,4,5,6-pentakisphosphate(10-) + phosphate  (cytosol)
   Genes: Eggerthella_lenta_DSM15644.CDS.116 or Eggerthella_lenta_DSM15644.CDS.116_CDS or Eggerthella_lenta_DSM15644.CDS.312 or Eggerthella_lenta_DSM15644.CDS.312_CDS

Histone phosphorylation
1. [Protein]-L-serine epimerase
   Protein serine <-> [Protein]-D-serine  (cytosol)
   Genes: Eggerthella_lenta_DSM15644.CDS.429 or Eggerthella_lenta_DSM15644.CDS.429_CDS
2. ATP:protein-L-histidine N(pi)-phosphotransferase
   ATP + Protein histidine <-> ADP + H+ + Protein N-pros-phosphohistidine  (cytosol)
   Genes: Eggerthella_lenta_DSM15644.CDS.1483 or Eggerthella_lenta_DSM15644.CDS.1483_CDS

Limonene and pinene degradation
1. cis-2-Methyl-5-isopropylhexa-2,5-dienal dehydrogenase
   cis-2-Methyl-5-isopropylhexa-2,5-dienal + H2O + NAD+ <-> cis-2-Methyl-5-isopropylhexa-2,5-dienoic acid + 2 H+ + NADH  (cytosol)
   Genes: Eggerthella_lenta_DSM15644.CDS.2850 or Eggerthella_lenta_DSM15644.CDS.2850_CDS
2. trans-2-Methyl-5-isopropylhexa-2,5-dienal dehydrogenase
   H2O + NAD+ + trans-2-Methyl-5-isopropylhexa-2,5-dienal <-> 2 H+ + NADH + trans-2-Methyl-5-isopropylhexa-2,5-dienoic acid  (cytosol)
   Genes: Eggerthella_lenta_DSM15644.CDS.2850 or Eggerthella_lenta_DSM15644.CDS.2850_CDS

beta-alanine metabolism
1. N-Acetyl-beta-alanine amidohydrolase
   H2O + N-Acetyl-beta-alanine <-> acetate + beta-alanine  (cytosol)
   Genes: Eggerthella_lenta_DSM15644.CDS.1769_CDS or Eggerthella_lenta_DSM15644.CDS.1769

Cyanoamino acid metabolism
1. (Z)-phenylacetaldehyde-oxime hydro-lyase
   (Z)-Phenylacetaldehyde oxime <-> Benzyl cyanide + H2O  (cytosol)
   Genes: Eggerthella_lenta_DSM15644.CDS.1149_CDS or Eggerthella_lenta_DSM15644.CDS.1149

Aminophosphonate metabolism
1. phosphonoacetaldehyde hydrolase
   H2O + Phosphonoacetaldehyde -> acetaldehyde + phosphate  (cytosol)
   Genes: Eggerthella_lenta_DSM15644.CDS.1361_CDS or Eggerthella_lenta_DSM15644.CDS.1361

Oxidative phosphorylation
1. Inorganic Diphosphatase, EC 3.6.1.1
   H2O + Diphosphate -> H+ + 2 phosphate  (cytosol)
   Genes: Eggerthella_lenta_DSM15644.CDS.654_CDS or Eggerthella_lenta_DSM15644.CDS.654

Carbon fixation in photosynthetic organisms
1. Sedoheptulose 1,7-bisphosphate 1-phosphohydrolase
   H2O + Sedoheptulose 1,7-bisphosphate -> phosphate + Sedoheptulose 7-phosphate  (cytosol)
   Genes: Eggerthella_lenta_DSM15644.CDS.207 or Eggerthella_lenta_DSM15644.CDS.207_CDS

Isoquinoline alkaloid biosynthesis
1. S-Adenosyl-L-methionine:unsaturated-phospholipid methyltransferase
   S-Adenosyl-L-methionine + Phospholipid olefinic fatty acid <-> S-Adenosyl-L-homocysteine + H+ + Phospholipid methylene fatty acid  (cytosol)
   Genes: Eggerthella_lenta_DSM15644.CDS.3134 or Eggerthella_lenta_DSM15644.CDS.3134_CDS

Selenoamino acid metabolism
1. Selenophosphate Synthase, EC 2.7.9.3
   ATP + H2O + Selenide -> AMP + phosphate + Selenophosphate  (cytosol)
   Genes: Eggerthella_lenta_DSM15644.CDS.1531 or Eggerthella_lenta_DSM15644.CDS.1531_CDS or Eggerthella_lenta_DSM15644.CDS.1532 or Eggerthella_lenta_DSM15644.CDS.1532_CDS

Taurine and hypotaurine metabolism
1. L-arginine:taurine amidinotransferase
   L-arginine + Taurine <-> Ornithine + Taurocyamine  (cytosol)
   Genes: Eggerthella_lenta_DSM15644.CDS.2587_CDS or Eggerthella_lenta_DSM15644.CDS.2587

ROS detoxification
1. hydrogen peroxide reductase (thioredoxin), EC 1.11.1.15, 1.11.1.16
   Hydrogen peroxide + Reduced thioredoxin -> 2 H2O + Oxidized thioredoxin  (cytosol)
   Genes: Eggerthella_lenta_DSM15644.CDS.805_CDS or Eggerthella_lenta_DSM15644.CDS.805
2. Hydrogen-Peroxide:Hydrogen-Peroxide Oxidoreductase Ec:1.11.1.6
   2 Hydrogen peroxide -> 2 H2O + O2  (cytosol)
   Genes: (Eggerthella_lenta_DSM15644.CDS.3098_CDS or Eggerthella_lenta_DSM15644.CDS.3098) or (Eggerthella_lenta_DSM15644.CDS.3098 or Eggerthella_lenta_DSM15644.CDS.3098_CDS)

Bile acid synthesis
1. Alcohol Dehydrogenase Bile Acid Biosynthesis
   NAD+ + 5beta-cholestane-3alpha,7alpha,26-triol <-> H+ + NADH + 3alpha,7alpha-dihydroxy-5beta-cholestan-26-al  (cytosol)
   Genes: Eggerthella_lenta_DSM15644.CDS.2793 or Eggerthella_lenta_DSM15644.CDS.2793_CDS